stearate biosynthesis IV in an organism or community that the file does not name
Subsystem of bin_002 (David-Lee86/min-com-choc), a genome-scale metabolic model of an organism or community that the file does not name. It holds 6 reactions and 7 genes.

reaction | equation | compartment | EC | gene rule | PMID
RXN-9632: 3-oxo-stearoyl-[acyl-carrier protein] synthase | a palmitoyl-[acp] + a malonyl-[acp] + H+ -> a 3-oxooctadecanoyl-[acp] + CO2 + a soluble [acyl-carrier protein] | cytosol | - | - | -
RXN-9633: 3-oxo-stearoyl-[acyl-carrier protein] reductase | a 3-oxooctadecanoyl-[acp] + NADPH + H+ -> a (3R)-3-hydroxyoctadecanoyl-[acp] + NADP+ | cytosol | - | (bin_002_contig13_344315_344782_-) or (bin_002_contig14_157193_158032_-) or (bin_002_contig24_7584_8228_+) or (bin_002_contig13_343989_344306_-) or (bin_002_contig18_120774_121496_-) | -
RXN-9634: 3-hydroxystearoyl-[acyl-carrier protein] dehydratase | a (3R)-3-hydroxyoctadecanoyl-[acp] -> a (2E)-octadec-2-enoyl-[acp] + H2O | cytosol | - | (bin_002_contig18_118653_119066_-) or (bin_002_contig18_123790_124233_-) | -
RXN-22455: Enoyl-[acyl-carrier-protein] reductase [NADH] | a (2E)-octadec-2-enoyl-[acp] + NADPH + H+ -> a stearoyl-[acp] + NADP+ | cytosol | - | - | -
RXN-9548: fatty-acyl-ACP hydrolase | a stearoyl-[acp] + H2O -> stearate + a soluble [acyl-carrier protein] + H+ | cytosol | - | - | -
RXN-16380: fatty-acid--CoA ligase (octadecanoate) | stearate + coenzyme A + ATP -> stearoyl-CoA + AMP + diphosphate | cytosol | - | - | -

Genes: bin_002_contig13_344315_344782_-, bin_002_contig14_157193_158032_-, bin_002_contig24_7584_8228_+, bin_002_contig13_343989_344306_-, bin_002_contig18_120774_121496_-, bin_002_contig18_118653_119066_-, bin_002_contig18_123790_124233_-